Tryptophan metabolism - Roseateles sp. L2-2
KEGG pathway rog00380
Organism: Roseateles sp. L2-2 (Prokaryotes > Bacteria > Betaproteobacteria > Roseateles)
Projected from a reference pathway through KEGG orthologs, so not all of it need apply to this organism.
Only part of this genome's gene assignments is listed here.
Class: Metabolism > Amino acid metabolism

## Reactions
- L-Tryptophan => L-Formylkynurenine. L-Tryptophan + Oxygen <=> L-Formylkynurenine (R00678, EC 1.13.11.11). Catalysed by tryptophan 2,3-dioxygenase: kynA (ACQZ13_20845).
- 3-Hydroxy-L-kynurenine => 3-Hydroxyanthranilate. 3-Hydroxy-L-kynurenine + H2O <=> 3-Hydroxyanthranilate + L-Alanine (R02668, EC 3.7.1.3). Catalysed by kynureninase: kynU (ACQZ13_20840).
- 3-Hydroxyanthranilate => Cinnavalininate. 2 3-Hydroxyanthranilate + 4 Oxygen <=> Cinnavalininate + 2 Superoxide + 2 Hydrogen peroxide + 2 H+ (R02670, EC 1.11.1.21). Catalysed by catalase-peroxidase: katG (ACQZ13_04780).
- L-Formylkynurenine => Formylanthranilate. L-Formylkynurenine + H2O <=> Formylanthranilate + L-Alanine (R03936, EC 3.7.1.3). Catalysed by kynureninase: kynU.
- L-Kynurenine => Anthranilate. L-Kynurenine + H2O <=> Anthranilate + L-Alanine (R00987, EC 3.7.1.3). Catalysed by kynureninase: kynU.
- 2-Oxoadipate => Glutaryl-CoA. 2-Oxoadipate + CoA + NAD+ <=> Glutaryl-CoA + CO2 + NADH + H+ (R01933, EC 1.2.1.-). Catalysed by dihydrolipoyl dehydrogenase: lpdA (ACQZ13_09700), lpdA (ACQZ13_22680); 2-oxoglutarate dehydrogenase E2 component (dihydrolipoamide succinyltransferase): odhB (ACQZ13_09695).
- Glutaryl-CoA => Crotonoyl-CoA. Glutaryl-CoA + Electron-transferring flavoprotein <=> Crotonoyl-CoA + Reduced electron-transferring flavoprotein + CO2 (R02488, EC 1.3.8.6). Catalysed by glutaryl-CoA dehydrogenase: ACQZ13_20765.
